A KEGG organism pathway
Organism: Borreliella garinii SZ (Prokaryotes > Bacteria > Spirochaetota > Borreliella)
Derived from the reference map by orthology, which does not show that the pathway is active here.

Reactions:
* Propanoyl phosphate <=> Propanoyl-CoA. Propanoyl-CoA + Orthophosphate <=> Propanoyl phosphate + CoA (R00921, EC 2.3.1.8). Catalysed by phosphate acetyltransferase: X921_01330.
* Propanoate <=> Propanoyl phosphate. ATP + Propanoate <=> ADP + Propanoyl phosphate (R01353, EC 2.7.2.1). Catalysed by acetate kinase: X921_01140.
* 2-Hydroxybutanoic acid <=> 2-Oxobutanoate. 2-Hydroxybutanoic acid + NAD+ <=> 2-Oxobutanoate + NADH + H+ (R01000, EC 1.1.1.27). Catalysed by L-lactate dehydrogenase: ldh (X921_03885).
* Glycerone phosphate => Methylglyoxal. Glycerone phosphate <=> Methylglyoxal + Orthophosphate (R01016, EC 4.2.3.3). Catalysed by methylglyoxal synthase: X921_02500.

The pathway described above: Propanoate metabolism - Borreliella garinii SZ
KEGG pathway bgs00640
Class: Metabolism > Carbohydrate metabolism
